De Novo Triacylglycerol Biosynthesis TG(20:0/20:3(5Z,8Z,11Z)/18:1(11Z)) (SMP0019139, PW020014)

Organism: Homo sapiens
Category: Metabolite Pathway / Metabolic

Description
A triglyceride (TG, triacylglycerol, TAG, or triacylglyceride) is an ester derived from glycerol and three fatty acids. Triglycerides are the main constituents of body fat in humans and other animals, as well as vegetable fat. They are also present in the blood to enable the bidirectional transference of adipose fat and blood glucose from the liver, and are a major component of human skin oils. (Wikipedia) De novo biosynthesis of triglycerides is also known as the phosphatidic acid pathway, and it is mainly associated with the liver and adipose tissue. All membrane-localized enzymes are coloured dark green in the image. First, dihydroxyacetone phosphate (or glycerone phosphate) from glycolysis is used by the cytosolic enzyme glycerol-3-phosphate dehydrogenase [NAD(+)] to synthesize sn-glycerol 3-phosphate. Second, the mitochondrial outer membrane enzyme glycerol-3-phosphate acyltransferase esterifies an acyl-group to the sn-1 position of sn-glycerol 3-phosphate to form 1-acyl-sn-glycerol 3-phosphate (lysophosphatidic acid or LPA). The next three steps are localized to the endoplasmic reticulum membrane. The enzyme 1-acyl-sn-glycerol-3-phosphate acyltransferase converts LPA into phosphatidic acid (1,2-diacyl-sn-glycerol 3-phosphate) by esterifying an acyl-group to the sn-2 position of the glycerol backbone. Next, magnesium-dependent phosphatidate phosphatase catalyzes the conversion of phosphatidic acid into diacylglycerol. Last, the enzyme diacylglycerol O-acyltransferase synthesizes triacylglycerol from diacylglycerol and a fatty acyl-CoA.

Reactions and transport
1. NADH + Dihydroxyacetone phosphate + Hydrogen Ion => NAD + Glycerol 3-phosphate; enzyme: Glycerol-3-phosphate dehydrogenase [NAD(+)], cytoplasmic (GPD1)
2. Eicosanoyl-CoA + Glycerol 3-phosphate => Coenzyme A + LPA(20:0/0:0); enzyme: Glycerol-3-phosphate acyltransferase 1, mitochondrial (GPAM)
3. LPA(20:0/0:0) + Meadoyl-CoA => Coenzyme A + PA(20:0/20:3(5Z,8Z,11Z)); enzyme: 1-acyl-sn-glycerol-3-phosphate acyltransferase alpha (AGPAT1)
4. PA(20:0/20:3(5Z,8Z,11Z)) + Water => DG(20:0/20:3(5Z,8Z,11Z)/0:0) + Phosphate; enzyme: Phosphatidate phosphatase LPIN1 (LPIN1)
5. DG(20:0/20:3(5Z,8Z,11Z)/0:0) + cis-Vaccenoyl-CoA => Coenzyme A + TG(20:0/20:3(5Z,8Z,11Z)/18:1(11Z)); enzyme: Diacylglycerol O-acyltransferase 1 (DGAT1)

Linked pathways
Glycolysis via Dihydroxyacetone phosphate

Proteins
Glycerol-3-phosphate acyltransferase 1, mitochondrial (GPAM, Q9HCL2); Glycerol-3-phosphate dehydrogenase [NAD(+)], cytoplasmic (GPD1, P21695); 1-acyl-sn-glycerol-3-phosphate acyltransferase alpha (AGPAT1, Q99943); Diacylglycerol O-acyltransferase 1 (DGAT1, O75907); Phosphatidate phosphatase LPIN1 (LPIN1, Q14693)

Metabolites
Coenzyme A; DG(20:0/20:3(5Z,8Z,11Z)/0:0); Dihydroxyacetone phosphate; Eicosanoyl-CoA; Glycerol 3-phosphate; Hydrogen Ion; LPA(20:0/0:0); Meadoyl-CoA; NAD; NADH; PA(20:0/20:3(5Z,8Z,11Z)); Phosphate; TG(20:0/20:3(5Z,8Z,11Z)/18:1(11Z)); Water; cis-Vaccenoyl-CoA

References
PMID 18238778, PMID 21873652, PMID 16214399, PMID 8944226, PMID 24549054, PMID 7772607, PMID 14702039, PMID 17974005